Cysteine and methionine metabolism in Lacticaseibacillus rhamnosus
Subsystem of Lactobacillus rhamnosus strain 4B15 (Tjmoutinho/Lactobacillus), a genome-scale metabolic model of Lacticaseibacillus rhamnosus. It holds 9 reactions and 12 genes.
The model file names no subsystems; reactions are grouped by the subsystem or pathway that their identifiers have in BiGG, VMH, KEGG or MetaCyc, so a group may be only a fragment of its pathway.

- H2O + 5-Methylthioadenosine <-> Adenine + 5-Methylthio-D-ribose in the cytosol. Methylthioadenosine methylthioribohydrolase (EC 3.2.2.16, 3.2.2.9), encoded by 47715_._288_._peg_._85 and 47715_._288_._peg_._85.
- H2O + S-Adenosyl-homocysteine <-> Adenine + S-Ribosylhomocysteine in the cytosol. S-Adenosyl-L-homocysteine homocysteinylribohydrolase (EC 3.2.2.9), encoded by 47715_._288_._peg_._85 and 47715_._288_._peg_._85.
- Homocysteine + 5-Methyltetrahydropteroyltri-L-glutamate <-> L-Methionine + Tetrahydropteroyltri-L-glutamate in the cytosol. 5-Methyltetrahydropteroyltri-L-glutamate:L-homocysteine S-methyltransferase (EC 2.1.1.14), encoded by 47715_._288_._peg_._827.
- H2O + ATP + L-Methionine -> Phosphate + PPi + S-Adenosyl-L-methionine + H+ in the cytosol. ATP:L-methionine S-adenosyltransferase (EC 2.5.1.6), encoded by 47715_._288_._peg_._585.
- L-Glutamate + 4-methylthio 2-oxobutyrate <-> 2-Oxoglutarate + L-Methionine in the cytosol. 2-keto-4-methylthiobutyrate transamination (EC 2.6.1.5, 2.6.1.57), encoded by 47715_._288_._peg_._1493.
- NAD + 3-Mercaptolactate <-> NADH + H+ + Mercaptopyruvate in the cytosol. 3-Mercaptolactate:NAD+ oxidoreductase (EC 1.1.1.27), encoded by 47715_._288_._peg_._1846 or 47715_._288_._peg_._1918 or 47715_._288_._peg_._58 or 47715_._288_._peg_._817.
- Succinyl-CoA + L-Homoserine -> CoA + O-Succinyl-L-homoserine in the cytosol. Succinyl-CoA:L-homoserine O-succinyltransferase (EC 2.3.1.46), encoded by 47715_._288_._peg_._858.
- H2S + O-Acetyl-L-serine -> Acetate + L-Cysteine in the cytosol. O3-acetyl-L-serine:hydrogen-sulfide 2-amino-2-carboxyethyltransferase (EC 2.5.1.47, 2.5.1.65), encoded by 47715_._288_._peg_._857.
- H2O + L-Cysteine -> NH3 + Pyruvate + H+ + H2S in the cytosol. L-Cysteine hydrogen-sulfide-lyase (deaminating; pyruvate-forming) (EC 4.1.99.1, 4.4.1.1, 4.4.1.28), encoded by 47715_._288_._peg_._854 or 47715_._288_._peg_._569.

Genes: 47715_._288_._peg_._85, 47715_._288_._peg_._857, 47715_._288_._peg_._827, 47715_._288_._peg_._854, 47715_._288_._peg_._569, 47715_._288_._peg_._585, 47715_._288_._peg_._1846, 47715_._288_._peg_._1918, 47715_._288_._peg_._58, 47715_._288_._peg_._817, 47715_._288_._peg_._1493, 47715_._288_._peg_._858